One subsystem of AGORA2 Staphylococcus aureus 16K, a genome-scale metabolic model of Staphylococcus aureus 16K, version 2.01: 124 reactions and 10 genes.

reaction | equation | compartment | EC | gene rule | PMID
2-methylpropionyl-ACPmalonyl-[acyl-carrier-protein] C-acyltransferase (decarboxylating) | 2-methylpropionyl-ACP,isobutyryl-ACP + proton + Malonyl-[acyl-carrier protein] → 4-methyl-3-oxo-pentanoyl-ACP + acyl carrier protein + Carbon dioxide | cytosol | 2.3.1.41 | EOQ_RS09010 and EOQ_RS09005 | -
4-methyl-3-oxo-pentanoyl-ACPNADP+ oxidoreductase | 4-methyl-3-oxo-pentanoyl-ACP + proton + Nicotinamide adenine dinucleotide phosphate - reduced ⇌ 4-methyl-3-hydroxy-pentanoyl-ACP + Nicotinamide adenine dinucleotide phosphate | cytosol | 1.1.1.100 | EOQ_RS09605 | -
3-methylbutanoyl-ACPmalonyl-[acyl-carrier-protein] C-acyltransferase (decarboxylating) | 3-methylbutanoyl-ACP,isovaleryl-ACP + proton + Malonyl-[acyl-carrier protein] → 5-methyl-3-oxo-hexanoyl-ACP + acyl carrier protein + Carbon dioxide | cytosol | 2.3.1.41 | EOQ_RS09005 and EOQ_RS09010 | -
5-methyl-3-oxo-hexanoyl-ACPNADP+ oxidoreductase | 5-methyl-3-oxo-hexanoyl-ACP + proton + Nicotinamide adenine dinucleotide phosphate - reduced ⇌ 5-methyl-3-hydroxy-hexanoyl-ACP + Nicotinamide adenine dinucleotide phosphate | cytosol | 1.1.1.100 | EOQ_RS09605 | -
5-methyl-3-hydroxy-hexanoyl-ACP hydro-lyase | 5-methyl-3-hydroxy-hexanoyl-ACP → 5-methyl-trans-hex-2-enoyl-ACP + Water | cytosol | 4.2.1.59 | - | -
5-methyl-trans-hex-2-enoyl-ACPNAD+ oxidoreductase (A-specific) | 5-methyl-trans-hex-2-enoyl-ACP + proton + Nicotinamide adenine dinucleotide - reduced → 5-methyl-hexanoyl-ACP + Nicotinamide adenine dinucleotide | cytosol | 1.3.1.9 | EOQ_RS08875 | -
5-methyl-hexanoyl-ACPmalonyl-[acyl-carrier-protein] C-acyltransferase (decarboxylating) | 5-methyl-hexanoyl-ACP + proton + Malonyl-[acyl-carrier protein] → 7-methyl-3-oxo-octanoyl-ACP + acyl carrier protein + Carbon dioxide | cytosol | 2.3.1.41 | EOQ_RS09005 and EOQ_RS09010 | -
7-methyl-3-oxo-octanoyl-ACPNADP+ oxidoreductase | 7-methyl-3-oxo-octanoyl-ACP + proton + Nicotinamide adenine dinucleotide phosphate - reduced ⇌ 7-methyl-3-hydroxy-octanoyl-ACP + Nicotinamide adenine dinucleotide phosphate | cytosol | 1.1.1.100 | EOQ_RS09605 | -
7-methyl-3-hydroxy-octanoyl-ACP hydro-lyase | 7-methyl-3-hydroxy-octanoyl-ACP → 7-methyl-trans-oct-2-enoyl-ACP + Water | cytosol | 4.2.1.59 | - | -
7-methyl-trans-oct-2-enoyl-ACPNAD+ oxidoreductase (A-specific) | 7-methyl-trans-oct-2-enoyl-ACP + proton + Nicotinamide adenine dinucleotide - reduced → 7-methyl-octanoyl-ACP + Nicotinamide adenine dinucleotide | cytosol | 1.3.1.9 | EOQ_RS08875 | -
7-methyl-octanoyl-ACPmalonyl-[acyl-carrier-protein] C-acyltransferase (decarboxylating) | 7-methyl-octanoyl-ACP + proton + Malonyl-[acyl-carrier protein] → 9-methyl-3-oxo-decanoyl-ACP + acyl carrier protein + Carbon dioxide | cytosol | 2.3.1.41 | EOQ_RS09005 and EOQ_RS09010 | -
9-methyl-3-oxo-decanoyl-ACPNADP+ oxidoreductase | 9-methyl-3-oxo-decanoyl-ACP + proton + Nicotinamide adenine dinucleotide phosphate - reduced ⇌ 9-methyl-3-hydroxy-decanoyl-ACP + Nicotinamide adenine dinucleotide phosphate | cytosol | 1.1.1.100 | EOQ_RS09605 | -
9-methyl-3-hydroxy-decanoyl-ACP hydro-lyase | 9-methyl-3-hydroxy-decanoyl-ACP → 9-methyl-trans-dec-2-enoyl-ACP + Water | cytosol | 4.2.1.59 | - | -
9-methyl-trans-dec-2-enoyl-ACPNAD+ oxidoreductase (A-specific) | 9-methyl-trans-dec-2-enoyl-ACP + proton + Nicotinamide adenine dinucleotide - reduced → 9-methyl-decanoyl-ACP + Nicotinamide adenine dinucleotide | cytosol | 1.3.1.9 | EOQ_RS08875 | -
9-methyl-decanoyl-ACPmalonyl-[acyl-carrier-protein] C-acyltransferase (decarboxylating) | 9-methyl-decanoyl-ACP + proton + Malonyl-[acyl-carrier protein] → 11-methyl-3-oxo-dodecanoyl-ACP + acyl carrier protein + Carbon dioxide | cytosol | 2.3.1.41 | EOQ_RS09005 and EOQ_RS09010 | -
11-methyl-3-oxo-dodecanoyl-ACPNADP+ oxidoreductase | 11-methyl-3-oxo-dodecanoyl-ACP + proton + Nicotinamide adenine dinucleotide phosphate - reduced ⇌ 11-methyl-3-hydroxy-dodecanoyl-ACP + Nicotinamide adenine dinucleotide phosphate | cytosol | 1.1.1.100 | EOQ_RS09605 | -
11-methyl-3-hydroxy-dodecanoyl-ACP hydro-lyase | 11-methyl-3-hydroxy-dodecanoyl-ACP → 11-methyl-trans-dodec-2-enoyl-ACP + Water | cytosol | 4.2.1.59 | - | -
11-methyl-trans-dodec-2-enoyl-ACPNAD+ oxidoreductase (A-specific) | 11-methyl-trans-dodec-2-enoyl-ACP + proton + Nicotinamide adenine dinucleotide - reduced → 11-methyl-dodecanoyl-ACP + Nicotinamide adenine dinucleotide | cytosol | 1.3.1.9 | EOQ_RS08875 | -
11-methyl-dodecanoyl-ACPmalonyl-[acyl-carrier-protein] C-acyltransferase (decarboxylating) | 11-methyl-dodecanoyl-ACP + proton + Malonyl-[acyl-carrier protein] → 13-methyl-3-oxo-tetra-decanoyl-ACP + acyl carrier protein + Carbon dioxide | cytosol | 2.3.1.41 | EOQ_RS09005 and EOQ_RS09010 | -
13-methyl-3-oxo-tetra-decanoyl-ACPNADP+ oxidoreductase | 13-methyl-3-oxo-tetra-decanoyl-ACP + proton + Nicotinamide adenine dinucleotide phosphate - reduced ⇌ 13-methyl-3-hydroxy-tetra-decanoyl-ACP + Nicotinamide adenine dinucleotide phosphate | cytosol | 1.1.1.100 | EOQ_RS09605 | -
13-methyl-3-hydroxy-tetra-decanoyl-ACP hydro-lyase | 13-methyl-3-hydroxy-tetra-decanoyl-ACP → 13-methyl-trans-tetra-dec-2-enoyl-ACP + Water | cytosol | 4.2.1.59 | - | -
13-methyl-trans-tetra-dec-2-enoyl-ACPNAD+ oxidoreductase (A-specific) | 13-methyl-trans-tetra-dec-2-enoyl-ACP + proton + Nicotinamide adenine dinucleotide - reduced → 13-methyl-tetra-decanoyl-ACP + Nicotinamide adenine dinucleotide | cytosol | 1.3.1.9 | EOQ_RS08875 | -
13-methyl-tetra-decanoyl-ACPmalonyl-[acyl-carrier-protein] C-acyltransferase (decarboxylating) | 13-methyl-tetra-decanoyl-ACP + proton + Malonyl-[acyl-carrier protein] → 15-methyl-3-oxo-hexa-decanoyl-ACP + acyl carrier protein + Carbon dioxide | cytosol | 2.3.1.41 | EOQ_RS09005 and EOQ_RS09010 | -
15-methyl-3-oxo-hexa-decanoyl-ACPNADP+ oxidoreductase | 15-methyl-3-oxo-hexa-decanoyl-ACP + proton + Nicotinamide adenine dinucleotide phosphate - reduced ⇌ 15-methyl-3-hydroxy-hexa-decanoyl-ACP + Nicotinamide adenine dinucleotide phosphate | cytosol | 1.1.1.100 | EOQ_RS09605 | -
15-methyl-3-hydroxy-hexa-decanoyl-ACP hydro-lyase | 15-methyl-3-hydroxy-hexa-decanoyl-ACP → 15-methyl-trans-hexa-dec-2-enoyl-ACP + Water | cytosol | 4.2.1.59 | - | -
15-methyl-trans-hexa-dec-2-enoyl-ACPNAD+ oxidoreductase (A-specific) | 15-methyl-trans-hexa-dec-2-enoyl-ACP + proton + Nicotinamide adenine dinucleotide - reduced → 15-methyl-hexa-decanoyl-ACP + Nicotinamide adenine dinucleotide | cytosol | 1.3.1.9 | EOQ_RS08875 | -
4-methyl-3-oxo-hexanoyl-ACPmalonyl-[acyl-carrier-protein] C-acyltransferase (decarboxylating) | 2-methylbutanoyl-ACP,2-methylbutyryl-ACP + proton + Malonyl-[acyl-carrier protein] → 4-methyl-3-oxo-hexanoyl-ACP + acyl carrier protein + Carbon dioxide | cytosol | 2.3.1.41 | EOQ_RS09010 and EOQ_RS09005 | -
4-methyl-3-oxo-hexanoyl-ACPNADP+ oxidoreductase | 4-methyl-3-oxo-hexanoyl-ACP + proton + Nicotinamide adenine dinucleotide phosphate - reduced ⇌ 4-methyl-3-hydroxy-hexanoyl-ACP + Nicotinamide adenine dinucleotide phosphate | cytosol | 1.1.1.100 | EOQ_RS09605 | -
4-methyl-3-hydroxy-hexanoyl-ACP hydro-lyase | 4-methyl-3-hydroxy-hexanoyl-ACP → 4-methyl-trans-hex-2-enoyl-ACP + Water | cytosol | 4.2.1.59 | - | -
4-methyl-trans-hex-2-enoyl-ACPNAD+ oxidoreductase (A-specific) | 4-methyl-trans-hex-2-enoyl-ACP + proton + Nicotinamide adenine dinucleotide - reduced → 4-methyl-hexanoyl-ACP + Nicotinamide adenine dinucleotide | cytosol | 1.3.1.9 | EOQ_RS08875 | -
4-methyl-hexanoyl-ACPmalonyl-[acyl-carrier-protein] C-acyltransferase (decarboxylating) | 4-methyl-hexanoyl-ACP + proton + Malonyl-[acyl-carrier protein] → 6-methyl-3-oxo-octanoyl-ACP + acyl carrier protein + Carbon dioxide | cytosol | 2.3.1.41 | EOQ_RS09010 and EOQ_RS09005 | -
6-methyl-3-oxo-octanoyl-ACPNADP+ oxidoreductase | 6-methyl-3-oxo-octanoyl-ACP + proton + Nicotinamide adenine dinucleotide phosphate - reduced ⇌ 6-methyl-3-hydroxy-octanoyl-ACP + Nicotinamide adenine dinucleotide phosphate | cytosol | 1.1.1.100 | EOQ_RS09605 | -
6-methyl-3-hydroxy-octanoyl-ACP hydro-lyase | 6-methyl-3-hydroxy-octanoyl-ACP → 6-methyl-trans-oct-2-enoyl-ACP + Water | cytosol | 4.2.1.59 | - | -
6-methyl-trans-oct-2-enoyl-ACPNAD+ oxidoreductase (A-specific) | 6-methyl-trans-oct-2-enoyl-ACP + proton + Nicotinamide adenine dinucleotide - reduced → 6-methyl-octanoyl-ACP + Nicotinamide adenine dinucleotide | cytosol | 1.3.1.9 | EOQ_RS08875 | -
6-methyl-octanoyl-ACPmalonyl-[acyl-carrier-protein] C-acyltransferase (decarboxylating) | 6-methyl-octanoyl-ACP + proton + Malonyl-[acyl-carrier protein] → 8-methyl-3-oxo-decanoyl-ACP + acyl carrier protein + Carbon dioxide | cytosol | 2.3.1.41 | EOQ_RS09005 and EOQ_RS09010 | -
8-methyl-3-oxo-decanoyl-ACPNADP+ oxidoreductase | 8-methyl-3-oxo-decanoyl-ACP + proton + Nicotinamide adenine dinucleotide phosphate - reduced ⇌ 8-methyl-3-hydroxy-decanoyl-ACP + Nicotinamide adenine dinucleotide phosphate | cytosol | 1.1.1.100 | EOQ_RS09605 | -
8-methyl-3-hydroxy-decanoyl-ACP hydro-lyase | 8-methyl-3-hydroxy-decanoyl-ACP → 8-methyl-trans-dec-2-enoyl-ACP + Water | cytosol | 4.2.1.59 | - | -
8-methyl-trans-dec-2-enoyl-ACPNAD+ oxidoreductase (A-specific) | 8-methyl-trans-dec-2-enoyl-ACP + proton + Nicotinamide adenine dinucleotide - reduced → 8-methyl-decanoyl-ACP + Nicotinamide adenine dinucleotide | cytosol | 1.3.1.9 | EOQ_RS08875 | -
8-methyl-decanoyl-ACPmalonyl-[acyl-carrier-protein] C-acyltransferase (decarboxylating) | 8-methyl-decanoyl-ACP + proton + Malonyl-[acyl-carrier protein] → 10-methyl-3-oxo-dodecanoyl-ACP + acyl carrier protein + Carbon dioxide | cytosol | 2.3.1.41 | EOQ_RS09005 and EOQ_RS09010 | -
10-methyl-3-oxo-dodecanoyl-ACPNADP+ oxidoreductase | 10-methyl-3-oxo-dodecanoyl-ACP + proton + Nicotinamide adenine dinucleotide phosphate - reduced ⇌ 10-methyl-3-hydroxy-dodecanoyl-ACP + Nicotinamide adenine dinucleotide phosphate | cytosol | 1.1.1.100 | EOQ_RS09605 | -
10-methyl-3-hydroxy-dodecanoyl-ACP hydro-lyase | 10-methyl-3-hydroxy-dodecanoyl-ACP → 10-methyl-trans-dodec-2-enoyl-ACP + Water | cytosol | 4.2.1.59 | - | -
10-methyl-trans-dodec-2-enoyl-ACPNAD+ oxidoreductase (A-specific) | 10-methyl-trans-dodec-2-enoyl-ACP + proton + Nicotinamide adenine dinucleotide - reduced → 10-methyl-dodecanoyl-ACP + Nicotinamide adenine dinucleotide | cytosol | 1.3.1.9 | EOQ_RS08875 | -
10-methyl-dodecanoyl-ACPmalonyl-[acyl-carrier-protein] C-acyltransferase (decarboxylating) | 10-methyl-dodecanoyl-ACP + proton + Malonyl-[acyl-carrier protein] → 12-methyl-3-oxo-tetra-decanoyl-ACP + acyl carrier protein + Carbon dioxide | cytosol | 2.3.1.41 | EOQ_RS09005 and EOQ_RS09010 | -
12-methyl-3-oxo-tetra-decanoyl-ACPNADP+ oxidoreductase | 12-methyl-3-oxo-tetra-decanoyl-ACP + proton + Nicotinamide adenine dinucleotide phosphate - reduced ⇌ 12-methyl-3-hydroxy-tetra-decanoyl-ACP + Nicotinamide adenine dinucleotide phosphate | cytosol | 1.1.1.100 | EOQ_RS09605 | -
12-methyl-3-hydroxy-tetra-decanoyl-ACP hydro-lyase | 12-methyl-3-hydroxy-tetra-decanoyl-ACP → 12-methyl-trans-tetra-dec-2-enoyl-ACP + Water | cytosol | 4.2.1.59 | - | -
12-methyl-trans-tetra-dec-2-enoyl-ACPNAD+ oxidoreductase (A-specific) | 12-methyl-trans-tetra-dec-2-enoyl-ACP + proton + Nicotinamide adenine dinucleotide - reduced → 12-methyl-tetra-decanoyl-ACP + Nicotinamide adenine dinucleotide | cytosol | 1.3.1.9 | EOQ_RS08875 | -
12-methyl-tetra-decanoyl-ACPmalonyl-[acyl-carrier-protein] C-acyltransferase (decarboxylating) | 12-methyl-tetra-decanoyl-ACP + proton + Malonyl-[acyl-carrier protein] → 14-methyl-3-oxo-hexa-decanoyl-ACP + acyl carrier protein + Carbon dioxide | cytosol | 2.3.1.41 | EOQ_RS09010 and EOQ_RS09005 | -
14-methyl-3-oxo-hexa-decanoyl-ACPNADP+ oxidoreductase | 14-methyl-3-oxo-hexa-decanoyl-ACP + proton + Nicotinamide adenine dinucleotide phosphate - reduced ⇌ 14-methyl-3-hydroxy-hexa-decanoyl-ACP + Nicotinamide adenine dinucleotide phosphate | cytosol | 1.1.1.100 | EOQ_RS09605 | -
14-methyl-3-hydroxy-hexa-decanoyl-ACP hydro-lyase | 14-methyl-3-hydroxy-hexa-decanoyl-ACP → 14-methyl-trans-hexa-dec-2-enoyl-ACP + Water | cytosol | 4.2.1.59 | - | -
14-methyl-trans-hexa-dec-2-enoyl-ACPNAD+ oxidoreductase (A-specific) | 14-methyl-trans-hexa-dec-2-enoyl-ACP + proton + Nicotinamide adenine dinucleotide - reduced → 14-methyl-hexa-decanoyl-ACP + Nicotinamide adenine dinucleotide | cytosol | 1.3.1.9 | EOQ_RS08875 | -
acyl-CoA dehydrogenase (octanoyl-CoA), reversed | proton + Nicotinamide adenine dinucleotide - reduced + trans-Oct-2-enoyl-CoA → Nicotinamide adenine dinucleotide + Octanoyl-CoA (n-C8:0CoA) | cytosol | 1.3.8.7, 1.3.8.8 | EOQ_RS06535 | -
acyl-CoA dehydrogenase (decanoyl-CoA), reversed | trans-Dec-2-enoyl-CoA + proton + Nicotinamide adenine dinucleotide - reduced → Decanoyl-CoA (n-C10:0CoA) + Nicotinamide adenine dinucleotide | cytosol | 1.3.8.7, 1.3.8.8 | EOQ_RS06535 | -
acyl-CoA dehydrogenase (dodecanoyl-CoA), reversed | trans-Dodec-2-enoyl-CoA + proton + Nicotinamide adenine dinucleotide - reduced → Dodecanoyl-CoA (n-C12:0CoA) + Nicotinamide adenine dinucleotide | cytosol | 1.3.8.7, 1.3.8.8 | EOQ_RS06535 | -
acyl-CoA dehydrogenase (tetradecanoyl-CoA), reversed | proton + Nicotinamide adenine dinucleotide - reduced + trans-Tetradec-2-enoyl-CoA → Nicotinamide adenine dinucleotide + Tetradecanoyl-CoA (n-C14:0CoA) | cytosol | 1.3.8.7, 1.3.8.8 | EOQ_RS06535 | -
acyl-CoA dehydrogenase (hexadecanoyl-CoA), irreversible | proton + trans-Hexadec-2-enoyl-CoA + Nicotinamide adenine dinucleotide - reduced → Nicotinamide adenine dinucleotide + Palmitoyl-CoA (n-C16:0CoA) | cytosol | 1.3.8.7, 1.3.8.8 | EOQ_RS06535 | -
10-methyl-trans-undec-2-enoyl-ACPNAD+ oxidoreductase (A-specific) | 10-methyl-trans-undec-2-enoyl-ACP + proton + Nicotinamide adenine dinucleotide - reduced → 10-methyl-undecanoyl-ACP + Nicotinamide adenine dinucleotide | cytosol | 1.3.1.9 | EOQ_RS08875 | -
10-methyl-undecanoyl-ACPmalonyl-[acyl-carrier-protein] C-acyltransferase (decarboxylating) | 10-methyl-undecanoyl-ACP + proton + Malonyl-[acyl-carrier protein] → 12-methyl-3-oxo-tridecanoyl-ACP + acyl carrier protein + Carbon dioxide | cytosol | 2.3.1.41 | EOQ_RS09010 and EOQ_RS09005 | -
12-methyl-3-oxo-tridecanoyl-ACPNADP+ oxidoreductase | 12-methyl-3-oxo-tridecanoyl-ACP + proton + Nicotinamide adenine dinucleotide phosphate - reduced ⇌ 12-methyl-3-hydroxy-tridecanoyl-ACP + Nicotinamide adenine dinucleotide phosphate | cytosol | 1.1.1.100 | EOQ_RS09605 | -
12-methyl-trans-tridec-2-enoyl-ACPNAD+ oxidoreductase (A-specific) | 12-methyl-trans-tridec-2-enoyl-ACP + proton + Nicotinamide adenine dinucleotide - reduced → 12-methyl-tridecanoyl-ACP + Nicotinamide adenine dinucleotide | cytosol | 1.3.1.9 | EOQ_RS08875 | -
12-methyl-tridecanoyl-ACPmalonyl-[acyl-carrier-protein] C-acyltransferase (decarboxylating) | 12-methyl-tridecanoyl-ACP + proton + Malonyl-[acyl-carrier protein] → 14-methyl-3-oxo-pentadecanoyl-ACP + acyl carrier protein + Carbon dioxide | cytosol | 2.3.1.41 | EOQ_RS09010 and EOQ_RS09005 | -
14-methyl-3-oxo-pentadecanoyl-ACPNADP+ oxidoreductase | 14-methyl-3-oxo-pentadecanoyl-ACP + proton + Nicotinamide adenine dinucleotide phosphate - reduced ⇌ 14-methyl-3-hydroxy-pentadecanoyl-ACP + Nicotinamide adenine dinucleotide phosphate | cytosol | 1.1.1.100 | EOQ_RS09605 | -
14-methyl-trans-pentadec-2-enoyl-ACPNAD+ oxidoreductase (A-specific) | 14-methyl-trans-pentadec-2-enoyl-ACP + proton + Nicotinamide adenine dinucleotide - reduced → 14-methyl-pentadecanoyl-ACP + Nicotinamide adenine dinucleotide | cytosol | 1.3.1.9 | EOQ_RS08875 | -
4-methyl-trans-pent-2-enoyl-ACPNAD+ oxidoreductase (A-specific) | 4-methyl-trans-pent-2-enoyl-ACP + proton + Nicotinamide adenine dinucleotide - reduced → 4-methyl-pentanoyl-ACP + Nicotinamide adenine dinucleotide | cytosol | 1.3.1.9 | EOQ_RS08875 | -
4-methyl-pentanoyl-ACPmalonyl-[acyl-carrier-protein] C-acyltransferase (decarboxylating) | 4-methyl-pentanoyl-ACP + proton + Malonyl-[acyl-carrier protein] → 6-methyl-3-oxo-heptanoyl-ACP + acyl carrier protein + Carbon dioxide | cytosol | 2.3.1.41 | EOQ_RS09010 and EOQ_RS09005 | -
6-methyl-3-oxo-heptanoyl-ACPNADP+ oxidoreductase | 6-methyl-3-oxo-heptanoyl-ACP + proton + Nicotinamide adenine dinucleotide phosphate - reduced ⇌ 6-methyl-3-hydroxy-heptanoyl-ACP + Nicotinamide adenine dinucleotide phosphate | cytosol | 1.1.1.100 | EOQ_RS09605 | -
6-methyl-trans-hept-2-enoyl-ACPNAD+ oxidoreductase (A-specific) | 6-methyl-trans-hept-2-enoyl-ACP + proton + Nicotinamide adenine dinucleotide - reduced → 6-methyl-heptanoyl-ACP + Nicotinamide adenine dinucleotide | cytosol | 1.3.1.9 | EOQ_RS08875 | -
6-methyl-heptanoyl-ACPmalonyl-[acyl-carrier-protein] C-acyltransferase (decarboxylating) | 6-methyl-heptanoyl-ACP + proton + Malonyl-[acyl-carrier protein] → 8-methyl-3-oxo-nonanoyl-ACP + acyl carrier protein + Carbon dioxide | cytosol | 2.3.1.41 | EOQ_RS09005 and EOQ_RS09010 | -
8-methyl-3-oxo-nonanoyl-ACPNADP+ oxidoreductase | 8-methyl-3-oxo-nonanoyl-ACP + proton + Nicotinamide adenine dinucleotide phosphate - reduced ⇌ 8-methyl-3-hydroxy-nonanoyl-ACP + Nicotinamide adenine dinucleotide phosphate | cytosol | 1.1.1.100 | EOQ_RS09605 | -
8-methyl-trans-non-2-enoyl-ACPNAD+ oxidoreductase (A-specific) | 8-methyl-trans-non-2-enoyl-ACP + proton + Nicotinamide adenine dinucleotide - reduced → 8-methyl-nonanoyl-ACP + Nicotinamide adenine dinucleotide | cytosol | 1.3.1.9 | EOQ_RS08875 | -
8-methyl-nonanoyl-ACPmalonyl-[acyl-carrier-protein] C-acyltransferase (decarboxylating) | 8-methyl-nonanoyl-ACP + proton + Malonyl-[acyl-carrier protein] → 10-methyl-3-oxo-undecanoyl-ACP + acyl carrier protein + Carbon dioxide | cytosol | 2.3.1.41 | EOQ_RS09005 and EOQ_RS09010 | -
10-methyl-3-oxo-undecanoyl-ACPNADP+ oxidoreductase | 10-methyl-3-oxo-undecanoyl-ACP + proton + Nicotinamide adenine dinucleotide phosphate - reduced ⇌ 10-methyl-3-hydroxy-undecanoyl-ACP + Nicotinamide adenine dinucleotide phosphate | cytosol | 1.1.1.100 | EOQ_RS09605 | -
2-Methylprop-2-enoyl-CoA (2-Methylbut-2-enoyl-CoA) | 2-methylcrotonoyl-CoA(4-) + Water ⇌ (2S,3S)-3-hydroxy-2-methylbutanoyl-CoA(4-) | cytosol | 4.2.1.17 | EOQ_RS02100 | -
3-hydroxyacyl-CoA dehydrogenase (2-Methylacetoacetyl-CoA) | (2S,3S)-3-hydroxy-2-methylbutanoyl-CoA(4-) + Nicotinamide adenine dinucleotide ⇌ 2-methylacetoacetyl-CoA(4-) + proton + Nicotinamide adenine dinucleotide - reduced | cytosol | 1.1.1.35 | (EOQ_RS12960 or EOQ_RS02100) and EOQ_RS02100 | -
Fatty-Acid- Coenzyme A Ligase (Tetradecanoate) | ATP + Coenzyme A + tetradecanoate (n-C14:0) → AMP + Diphosphate + Tetradecanoyl-CoA (n-C14:0CoA) | cytosol | 6.2.1.3 | EOQ_RS01865 or EOQ_RS02315 or EOQ_RS02110 | -
C160 Fatty Acid Activation | ATP + Coenzyme A + Hexadecanoate (n-C16:0) → AMP + Palmitoyl-CoA (n-C16:0CoA) + Diphosphate | cytosol | 6.2.1.3 | EOQ_RS02110 or EOQ_RS01865 or EOQ_RS02315 | -
Fatty-Acid- Coenzyme A Ligase (Hexadecenoate) | ATP + Coenzyme A + Hexadecenoate (n-C16:1) ⇌ AMP + Hexadecenoyl-CoA (n-C16:1CoA) + Diphosphate | cytosol | - | EOQ_RS02110 or EOQ_RS01865 or EOQ_RS02315 | -
C180 Fatty Acid Activation | ATP + Coenzyme A + octadecanoate (n-C18:0) → AMP + Diphosphate + Stearoyl-CoA (n-C18:0CoA) | cytosol | 6.2.1.3 | EOQ_RS02110 or EOQ_RS02315 or EOQ_RS01865 | -
C181 Fatty Acid Activation | ATP + Coenzyme A + octadecenoate (n-C18:1) → AMP + Octadecenoyl-CoA (n-C18:1CoA) + Diphosphate | cytosol | 6.2.1.3 | EOQ_RS02110 or EOQ_RS01865 or EOQ_RS02315 | -
fatty-acid--CoA ligase (ANTEISO15) | ATP + Coenzyme A + Fatty acid (Anteiso-C15:0) ⇌ fa4coa,Anteiso-C15:0 CoA Anteisopentadecanoyl-CoA + AMP + Diphosphate | cytosol | 6.2.1.3 | EOQ_RS01865 or EOQ_RS02315 or EOQ_RS02110 | -
fatty-acid--CoA ligase (ANTEISO17) | ATP + Coenzyme A + Fatty acid (Anteiso-C17:0) ⇌ fa12coa,Anteiso-C17:0 CoA Anteisoheptadecanoyl-CoA + AMP + Diphosphate | cytosol | 6.2.1.3 | EOQ_RS02315 or EOQ_RS01865 or EOQ_RS02110 | -
fatty-acid--CoA ligase (ISO14) | ATP + Coenzyme A + Fatty acid (Iso-C14:0) ⇌ AMP + fa1coa,Iso-C14:0 CoA Isotetradecanoyl-CoA + Diphosphate | cytosol | 6.2.1.3 | EOQ_RS02110 or EOQ_RS02315 or EOQ_RS01865 | -
fatty-acid--CoA ligase (ISO15) | ATP + Coenzyme A + Fatty acid (Iso-C15:0) ⇌ AMP + fa3coa,Iso-C15:0 CoA Isopentadecanoyl-CoA + Diphosphate | cytosol | 6.2.1.3 | EOQ_RS02110 or EOQ_RS01865 or EOQ_RS02315 | -
fatty-acid--CoA ligase (ISO16) | ATP + Coenzyme A + Fatty acid (iso-C16:0) ⇌ AMP + fa6coa,Iso-C16:0 CoA Isohexadecanoyl-CoA + Diphosphate | cytosol | 6.2.1.3 | EOQ_RS02110 or EOQ_RS02315 or EOQ_RS01865 | -
fatty-acid--CoA ligase (ISO17) | ATP + Coenzyme A + Fatty acid (Iso-C17:0) ⇌ AMP + fa11coa, Iso-C17:0 CoA Isoheptadecanoyl-CoA + Diphosphate | cytosol | 6.2.1.3 | EOQ_RS02110 or EOQ_RS02315 or EOQ_RS01865 | -
3-hydroxyacyl-CoA dehydrogenase (acetoacetyl-CoA) | Acetoacetyl-CoA + proton + Nicotinamide adenine dinucleotide - reduced ⇌ (S)-3-hydroxybutanoyl-CoA(4-) + Nicotinamide adenine dinucleotide | cytosol | 1.1.1.35 | EOQ_RS02100 and (EOQ_RS12960 or EOQ_RS02100) | -
3-hydroxyacyl-CoA dehydrogenase (3-oxohexanoyl-CoA) | 3-Oxohexanoyl-CoA + proton + Nicotinamide adenine dinucleotide - reduced ⇌ (S)-3-Hydroxyhexanoyl-CoA + Nicotinamide adenine dinucleotide | cytosol | 1.1.1.35 | EOQ_RS02100 and (EOQ_RS02100 or EOQ_RS12960) | -
3-hydroxyacyl-CoA dehydrogenase (3-oxooctanoyl-CoA) | 3-Oxooctanoyl-CoA + proton + Nicotinamide adenine dinucleotide - reduced ⇌ (S)-3-Hydroxyoctanoyl-CoA + Nicotinamide adenine dinucleotide | cytosol | 1.1.1.35 | EOQ_RS02100 and (EOQ_RS12960 or EOQ_RS02100) | -
3-hydroxyacyl-CoA dehydrogenase (3-oxodecanoyl-CoA) | 3-Oxodecanoyl-CoA + proton + Nicotinamide adenine dinucleotide - reduced ⇌ (S)-3-Hydroxydecanoyl-CoA + Nicotinamide adenine dinucleotide | cytosol | 1.1.1.35 | EOQ_RS02100 and (EOQ_RS12960 or EOQ_RS02100) | -
3-hydroxyacyl-CoA dehydrogenase (3-oxododecanoyl-CoA) | 3-Oxododecanoyl-CoA + proton + Nicotinamide adenine dinucleotide - reduced ⇌ (S)-3-Hydroxydodecanoyl-CoA + Nicotinamide adenine dinucleotide | cytosol | 1.1.1.35 | EOQ_RS02100 and (EOQ_RS12960 or EOQ_RS02100) | -
3-hydroxyacyl-CoA dehydrogenase (3-oxotetradecanoyl-CoA) | 3-Oxotetradecanoyl-CoA + proton + Nicotinamide adenine dinucleotide - reduced ⇌ (S)-3-Hydroxytetradecanoyl-CoA + Nicotinamide adenine dinucleotide | cytosol | 1.1.1.35 | EOQ_RS02100 and (EOQ_RS12960 or EOQ_RS02100) | -
3-hydroxyacyl-CoA dehydrogenase (3-oxohexadecanoyl-CoA) | 3-oxopalmitoyl-CoA(4-) + proton + Nicotinamide adenine dinucleotide - reduced ⇌ (S)-3-Hydroxyhexadecanoyl-CoA + Nicotinamide adenine dinucleotide | cytosol | 1.1.1.35 | EOQ_RS02100 and (EOQ_RS12960 or EOQ_RS02100) | -
3-hydroxyadipyl-CoA dehydrogenase (NADH) | (3S)-3-Hydroxyadipyl-CoA + Nicotinamide adenine dinucleotide → proton + Nicotinamide adenine dinucleotide - reduced + 3-Oxoadipyl-CoA | cytosol | 1.1.1.35 | (EOQ_RS02100 or EOQ_RS12960) and EOQ_RS02100 | -
beta-ketoacyl-ACP synthase | Acetyl-ACP + proton + Malonyl-[acyl-carrier protein] → acyl carrier protein + Acetoacetyl-ACP + Carbon dioxide | cytosol | 2.3.1.41 | EOQ_RS09010 and EOQ_RS09005 | -
3-oxoacyl-[acyl-carrier-protein] reductase (n-C4:0) | Acetoacetyl-ACP + proton + Nicotinamide adenine dinucleotide phosphate - reduced ⇌ (3R)-3-Hydroxyacyl-[acyl-carrier protein] + Nicotinamide adenine dinucleotide phosphate | cytosol | 1.1.1.100 | EOQ_RS09605 | -
3-hydroxyacyl-[acyl-carrier-protein] dehydratase (n-C4:0) | (3R)-3-Hydroxyacyl-[acyl-carrier protein] → But-2-enoyl-[acyl-carrier protein] + Water | cytosol | 4.2.1.59 | - | -
enoyl-[acyl-carrier-protein] reductase (NADH) (n-C4:0) | But-2-enoyl-[acyl-carrier protein] + proton + Nicotinamide adenine dinucleotide - reduced → Butyryl-ACP (n-C4:0ACP) + Nicotinamide adenine dinucleotide | cytosol | 1.3.1.9 | EOQ_RS08875 | -
3-oxoacyl-[acyl-carrier-protein] synthase (n-C6:0) | Butyryl-ACP (n-C4:0ACP) + proton + Malonyl-[acyl-carrier protein] → 3-Oxohexanoyl-[acyl-carrier protein] + acyl carrier protein + Carbon dioxide | cytosol | 2.3.1.41 | EOQ_RS09005 and EOQ_RS09010 | -
3-oxoacyl-[acyl-carrier-protein] reductase (n-C6:0) | 3-Oxohexanoyl-[acyl-carrier protein] + proton + Nicotinamide adenine dinucleotide phosphate - reduced ⇌ (R)-3-Hydroxyhexanoyl-[acyl-carrier protein] + Nicotinamide adenine dinucleotide phosphate | cytosol | 1.1.1.100 | EOQ_RS09605 | -
3-hydroxyacyl-[acyl-carrier-protein] dehydratase (n-C6:0) | (R)-3-Hydroxyhexanoyl-[acyl-carrier protein] → Water + trans-Hex-2-enoyl-[acyl-carrier protein] | cytosol | 4.2.1.59 | - | -
enoyl-[acyl-carrier-protein] reductase (NADH) (n-C6:0) | proton + Nicotinamide adenine dinucleotide - reduced + trans-Hex-2-enoyl-[acyl-carrier protein] → Hexanoyl-ACP (n-C6:0ACP) + Nicotinamide adenine dinucleotide | cytosol | 1.3.1.9 | EOQ_RS08875 | -
3-oxoacyl-[acyl-carrier-protein] synthase (n-C8:0) | proton + Hexanoyl-ACP (n-C6:0ACP) + Malonyl-[acyl-carrier protein] → 3-Oxooctanoyl-[acyl-carrier protein] + acyl carrier protein + Carbon dioxide | cytosol | 2.3.1.41 | EOQ_RS09010 and EOQ_RS09005 | -
3-oxoacyl-[acyl-carrier-protein] reductase (n-C8:0) | 3-Oxooctanoyl-[acyl-carrier protein] + proton + Nicotinamide adenine dinucleotide phosphate - reduced ⇌ (R)-3-Hydroxyoctanoyl-[acyl-carrier protein] + Nicotinamide adenine dinucleotide phosphate | cytosol | 1.1.1.100 | EOQ_RS09605 | -
3-hydroxyacyl-[acyl-carrier-protein] dehydratase (n-C8:0) | (R)-3-Hydroxyoctanoyl-[acyl-carrier protein] → Water + trans-Oct-2-enoyl-[acyl-carrier protein] | cytosol | 4.2.1.59 | - | -
enoyl-[acyl-carrier-protein] reductase (NADH) (n-C8:0) | proton + Nicotinamide adenine dinucleotide - reduced + trans-Oct-2-enoyl-[acyl-carrier protein] → Nicotinamide adenine dinucleotide + Octanoyl-ACP (n-C8:0ACP) | cytosol | 1.3.1.9 | EOQ_RS08875 | -
3-oxoacyl-[acyl-carrier-protein] synthase (n-C10:0) | proton + Malonyl-[acyl-carrier protein] + Octanoyl-ACP (n-C8:0ACP) → 3-Oxodecanoyl-[acyl-carrier protein] + acyl carrier protein + Carbon dioxide | cytosol | 2.3.1.41 | EOQ_RS09010 and EOQ_RS09005 | -
3-oxoacyl-[acyl-carrier-protein] reductase (n-C10:0) | 3-Oxodecanoyl-[acyl-carrier protein] + proton + Nicotinamide adenine dinucleotide phosphate - reduced ⇌ (R)-3-Hydroxydecanoyl-[acyl-carrier protein] + Nicotinamide adenine dinucleotide phosphate | cytosol | 1.1.1.100 | EOQ_RS09605 | -
3-hydroxyacyl-[acyl-carrier-protein] dehydratase (n-C10:0) | (R)-3-Hydroxydecanoyl-[acyl-carrier protein] → Water + trans-Dec-2-enoyl-[acyl-carrier protein] | cytosol | 4.2.1.59 | - | -
enoyl-[acyl-carrier-protein] reductase (NADH) (n-C10:0) | proton + Nicotinamide adenine dinucleotide - reduced + trans-Dec-2-enoyl-[acyl-carrier protein] → Decanoyl-ACP (n-C10:0ACP) + Nicotinamide adenine dinucleotide | cytosol | 1.3.1.9 | EOQ_RS08875 | -
3-oxoacyl-[acyl-carrier-protein] synthase (n-C12:0) | Decanoyl-ACP (n-C10:0ACP) + proton + Malonyl-[acyl-carrier protein] → 3-Oxododecanoyl-[acyl-carrier protein] + acyl carrier protein + Carbon dioxide | cytosol | 2.3.1.41 | EOQ_RS09010 and EOQ_RS09005 | -
3-oxoacyl-[acyl-carrier-protein] reductase (n-C12:0) | 3-Oxododecanoyl-[acyl-carrier protein] + proton + Nicotinamide adenine dinucleotide phosphate - reduced ⇌ (R)-3-Hydroxydodecanoyl-[acyl-carrier protein] + Nicotinamide adenine dinucleotide phosphate | cytosol | 1.1.1.100 | EOQ_RS09605 | -
3-hydroxyacyl-[acyl-carrier-protein] dehydratase (n-C12:0) | (R)-3-Hydroxydodecanoyl-[acyl-carrier protein] → Water + trans-Dodec-2-enoyl-[acyl-carrier protein] | cytosol | 4.2.1.59 | - | -
enoyl-[acyl-carrier-protein] reductase (NADH) (n-C12:0) | proton + Nicotinamide adenine dinucleotide - reduced + trans-Dodec-2-enoyl-[acyl-carrier protein] → Dodecanoyl-ACP (n-C12:0ACP) + Nicotinamide adenine dinucleotide | cytosol | 1.3.1.9 | EOQ_RS08875 | -
3-oxoacyl-[acyl-carrier-protein] synthase (n-C14:0) | Dodecanoyl-ACP (n-C12:0ACP) + proton + Malonyl-[acyl-carrier protein] → 3-Oxotetradecanoyl-[acyl-carrier protein] + acyl carrier protein + Carbon dioxide | cytosol | 2.3.1.41 | EOQ_RS09005 and EOQ_RS09010 | -
3-oxoacyl-[acyl-carrier-protein] reductase (n-C14:0) | 3-Oxotetradecanoyl-[acyl-carrier protein] + proton + Nicotinamide adenine dinucleotide phosphate - reduced ⇌ (R)-3-Hydroxytetradecanoyl-[acyl-carrier protein] + Nicotinamide adenine dinucleotide phosphate | cytosol | 1.1.1.100 | EOQ_RS09605 | -
3-hydroxyacyl-[acyl-carrier-protein] dehydratase (n-C14:0) | (R)-3-Hydroxytetradecanoyl-[acyl-carrier protein] → Water + trans-Tetradec-2-enoyl-[acyl-carrier protein] | cytosol | 4.2.1.59 | - | -
enoyl-[acyl-carrier-protein] reductase (NADH) (n-C14:0) | proton + Nicotinamide adenine dinucleotide - reduced + trans-Tetradec-2-enoyl-[acyl-carrier protein] → Myristoyl-ACP (n-C14:0ACP) + Nicotinamide adenine dinucleotide | cytosol | 1.3.1.9 | EOQ_RS08875 | -
3-oxoacyl-[acyl-carrier-protein] synthase (n-C16:0) | proton + Malonyl-[acyl-carrier protein] + Myristoyl-ACP (n-C14:0ACP) → 3-Oxohexadecanoyl-[acyl-carrier protein] + acyl carrier protein + Carbon dioxide | cytosol | 2.3.1.41 | EOQ_RS09010 and EOQ_RS09005 | -
3-oxoacyl-[acyl-carrier-protein] reductase (n-C16:0) | 3-Oxohexadecanoyl-[acyl-carrier protein] + proton + Nicotinamide adenine dinucleotide phosphate - reduced ⇌ R-3-hydroxypalmitoyl-[acyl-carrier protein] + Nicotinamide adenine dinucleotide phosphate | cytosol | 1.1.1.100 | EOQ_RS09605 | -
3-hydroxyacyl-[acyl-carrier-protein] dehydratase (n-C16:0) | R-3-hydroxypalmitoyl-[acyl-carrier protein] → Water + trans-Hexadec-2-enoyl-[acyl-carrier protein] | cytosol | 4.2.1.59 | - | -
enoyl-[acyl-carrier-protein] reductase (NADH) (n-C16:0) | proton + Nicotinamide adenine dinucleotide - reduced + trans-Hexadec-2-enoyl-[acyl-carrier protein] → Nicotinamide adenine dinucleotide + Palmitoyl-ACP (n-C16:0ACP) | cytosol | 1.3.1.9 | EOQ_RS08875 | -
3-oxoacyl-[acyl-carrier-protein] synthase (n-C18:0) | proton + Malonyl-[acyl-carrier protein] + Palmitoyl-ACP (n-C16:0ACP) → 3-Oxooctadecanoyl-[acyl-carrier protein] + acyl carrier protein + Carbon dioxide | cytosol | 2.3.1.41 | EOQ_RS09005 and EOQ_RS09010 | -
3-oxoacyl-[acyl-carrier-protein] reductase (n-C18:0) | 3-Oxooctadecanoyl-[acyl-carrier protein] + proton + Nicotinamide adenine dinucleotide phosphate - reduced ⇌ (R)-3-Hydroxyoctadecanoyl-[acyl-carrier protein] + Nicotinamide adenine dinucleotide phosphate | cytosol | 1.1.1.100 | EOQ_RS09605 | -
3-hydroxyacyl-[acyl-carrier-protein] dehydratase (n-C18:0) | (R)-3-Hydroxyoctadecanoyl-[acyl-carrier protein] → Water + trans-octadec-2-enoyl-[acyl-carrier protein] | cytosol | 4.2.1.59 | - | -
enoyl-[acyl-carrier-protein] reductase (NADH) (n-C18:0) | proton + Nicotinamide adenine dinucleotide - reduced + trans-octadec-2-enoyl-[acyl-carrier protein] → Nicotinamide adenine dinucleotide + Octadecanoyl-ACP (n-C18:0ACP) | cytosol | 1.3.1.9 | EOQ_RS08875 | -

Genes: EOQ_RS09605, EOQ_RS09010, EOQ_RS09005, EOQ_RS06535, EOQ_RS08875, EOQ_RS02100, EOQ_RS01865, EOQ_RS02315, EOQ_RS02110, EOQ_RS12960

Subsystem: Fatty acid synthesis